One subsystem of blankName (saracardoso/Metabolic_Models), a genome-scale metabolic model of Homo sapiens: 6 reactions and 13 genes.

reaction | equation | compartment | EC | gene rule | PMID
MAR06509 | FAD + H2O => AMP + FMN + 2 H+ | cytosol | 3.6.1.9, 3.6.1.18 | ENPP3 or ENPP1 | 11579996, 11946484, 1315502, 5636362, 8881717, 9211338 Closed in the default model.
MAR06507 | FMN + H2O => Pi + riboflavin | cytosol | 3.1.3.2 | ACP3 or ACP5 or ACP4 or ACP1 or PXYLP1 or ACP6 or ACP7 | 12623014, 14630025 Closed in the default model.
MAR06506 | ATP + riboflavin => ADP + FMN + H+ | cytosol | 2.7.1.26 | RFK | 12623014, 14630025
MAR06508 | ATP + FMN + H+ => FAD + PPi | cytosol | 2.7.7.2 | FLAD1 or LENEP | 16643857, 2157358, 6298797
MAR06510 | FAD + H+ + NADH => FADH2 + NAD+ | cytosol | 1.5.1.38 | - | 10620517 Closed in the default model.
MAR06511 | FAD + H+ + NADPH => FADH2 + NADP+ | cytosol | 1.5.1.30 | BLVRB | 10620517

Genes: RFK, ACP3, ACP5, ACP4, ACP1, PXYLP1, ACP6, ACP7, FLAD1, LENEP, ENPP3, ENPP1, BLVRB

Subsystem: Riboflavin metabolism